Arnold2014_WT_cold_Loopless_100220 (HAHerrmann/FluxSamplingCol0Fum2): glycine synthesis
Organism: Arabidopsis thaliana
7 reactions and 17 genes.

1. Thr aldolase (ThrA_c), EC 4.1.2.5
   Threonine => Glycine + Acetaldehyde  (cytosol)
   Genes: THA1 [AT1G08630] Closed in the default model.

2. ACD oxidoreductase (ACDOxRed_c), EC 1.2.1.3
   Acetaldehyde + H2O, water + Nicotinamide adenine dinucleotide => Nicotinamide adenine dinucleotide - reduced + H+, proton + Acetate  (cytosol)
   Genes: ALDH22A1 [AT3G66658] or ALDH2C4 [AT3G24503] or ALDH3F1 [AT4G36250] or ALDH3H1 [AT1G44170] or ALDH7B4 [AT1G54100] Closed in the default model.

3. Catalase (CAT_h), EC 1.11.1.6
   2 Hydrogen peroxide => 2 H2O, water + O2, oxygen  (chloroplast)
   Genes: 4*(CAT3 [AT1G20620] or CAT1 [AT1G20630] or CAT2 [AT4G35090])

4. GCA oxidase (GCAO_h), EC 1.1.3.15
   O2, oxygen + Glycolate => Glyoxylate + Hydrogen peroxide  (chloroplast)
   Genes: GOX1 [AT3G14420] or GOX2 [AT3G14415]

5. Ser:GLX aminotransferase (SGAT_h), EC 2.6.1.45
   Glyoxylate + Serine => Hydroxypyruvate + Glycine  (chloroplast)
   Genes: 2*(AGT [AT2G13360] Closed in the default model.

6. GCEA dehydrogenase (GCEADH_h), EC 1.1.1.29
   H+, proton + Nicotinamide adenine dinucleotide - reduced + Hydroxypyruvate => Nicotinamide adenine dinucleotide + Glycerate  (chloroplast)
   Genes: HPR [AT1G68010] Closed in the default model.

7. Glu:GLX aminotransferase (GGAT_h), EC 2.6.1.4
   Glutamate + Glyoxylate => Glycine + alpha-Ketoglutarate, 2-Oxoglutarate  (chloroplast)
   Genes: GGT1 [AT1G23310] or AOAT2 [AT1G70580]

Genes: THA1, ALDH22A1, ALDH2C4, ALDH3F1, ALDH3H1, ALDH7B4, GOX1, GOX2, 4*, CAT3, CAT1, CAT2, 2*, AGT, HPR, GGT1, AOAT2